Butanoate metabolism - Streptococcus pneumoniae TIGR4 (virulent serotype 4)
KEGG pathway spn00650
Organism: Streptococcus pneumoniae TIGR4 (virulent serotype 4) (Prokaryotes > Bacteria > Bacilli > Streptococcus)
The steps and any description are KEGG's general ones. This genome's genes are matched to them by orthology.
Class: Metabolism > Carbohydrate metabolism

Reactions
Acetoacetyl-CoA + Acetyl-CoA => (S)-3-Hydroxy-3-methylglutaryl-CoA. (S)-3-Hydroxy-3-methylglutaryl-CoA + CoA <=> Acetyl-CoA + H2O + Acetoacetyl-CoA (R01978, EC 2.3.3.10). Catalysed by hydroxymethylglutaryl-CoA synthase: mvaS (SP_1727).
Propan-2-ol <=> Acetone. Propan-2-ol + NAD+ <=> Acetone + NADH + H+ (R10703, EC 1.1.1.-). Catalysed by alcohol dehydrogenase: SP_2055.
Pyruvate => Acetyl-CoA. Acetyl-CoA + Formate <=> CoA + Pyruvate (R00212, EC 2.3.1.54). Catalysed by formate C-acetyltransferase: pfl (SP_0459).
Pyruvate => (S)-2-Acetolactate. (S)-2-Acetolactate + CO2 <=> 2 Pyruvate (R00226, EC 2.2.1.6). Catalysed by acetolactate synthase I/II/III large subunit: ilvB (SP_0445); acetolactate synthase I/III small subunit: ilvN (SP_0446).
(S)-2-Acetolactate => (R)-Acetoin. (S)-2-Acetolactate <=> (R)-Acetoin + CO2 (R02948, EC 4.1.1.5). Catalysed by acetolactate decarboxylase: aldB (SP_1392).
Butanal => Butanoyl-CoA. Butanal + CoA + NAD+ <=> Butanoyl-CoA + NADH + H+ (R01172, EC 1.2.1.10). Catalysed by acetaldehyde dehydrogenase / alcohol dehydrogenase: SP_2026.
